tRNA charging in Bacillus subtilis subsp. subtilis str. 168
Subsystem of iBsu1147 (felipeg210303/GEMcompare), a genome-scale metabolic model of Bacillus subtilis subsp. subtilis str. 168. It holds 17 reactions and 20 genes.
The model file names no subsystems; reactions are grouped by the subsystem or pathway that their identifiers have in BiGG, VMH, KEGG or MetaCyc, so a group may be only a fragment of its pathway.

1. Tyrosyl-tRNA synthetase (EC 6.1.1.1);tyrosyl-tRNA synthetase(BSU38460)
   ATP + tRNA(Tyr) + L-Tyrosine -> AMP + Pyrophosphate + L-Tyrosyl-tRNA(Tyr)  (cytosol)
   Genes: tyrS or tyrZ

2. Alanyl-tRNA synthetase (EC 6.1.1.7)
   L-Alanine + ATP + tRNA(Ala) -> L-Alanyl-tRNA + AMP + Pyrophosphate  (cytosol)
   Genes: alaS

3. Arginyl-tRNA synthetase (EC 6.1.1.19)
   L-Arginine + ATP + L-Alanyl-tRNA -> AMP + L-Arginyl-tRNA(Arg) + Pyrophosphate  (cytosol)
   Genes: argS

4. Asparaginyl-tRNA synthetase (EC 6.1.1.22)
   L-Asparagine + ATP + tRNA(Asn) -> AMP + L-Asparaginyl-tRNA(Asn) + Pyrophosphate  (cytosol)
   Genes: asnS

5. Cysteinyl-tRNA synthetase (EC 6.1.1.16)
   ATP + L-Cysteine + tRNA(Cys) -> AMP + L-Cysteinyl-tRNA(Cys) + Pyrophosphate  (cytosol)
   Genes: cysS

6. Histidyl-tRNA synthetase (EC 6.1.1.21)
   ATP + L-Histidine + tRNA(His) -> AMP + L-Histidyl-tRNA(His) + Pyrophosphate  (cytosol)
   Genes: hisS

7. Isoleucyl-tRNA synthetase (EC 6.1.1.5)
   ATP + L-Isoleucine + tRNA(Ile) -> AMP + L-Isoleucyl-tRNA(Ile) + Pyrophosphate  (cytosol)
   Genes: ileS

8. Leucyl-tRNA synthetase (EC 6.1.1.4)
   ATP + L-Leucine + tRNA(Leu) -> AMP + L-Leucyl-tRNA + Pyrophosphate  (cytosol)
   Genes: leuS

9. Lysyl-tRNA synthetase (class II) (EC 6.1.1.6)
   ATP + L-Lysine + tRNA(Lys) -> AMP + L-Lysyl-tRNA + Pyrophosphate  (cytosol)
   Genes: lysS

10. Methionyl-tRNA synthetase, EC 6.1.1.10
   ATP + L-Methionine + tRNA(Met) -> AMP + L-Methionyl-tRNA + Pyrophosphate  (cytosol)
   Genes: metS

11. Phenylalanyl-tRNA synthetase beta chain (EC 6.1.1.20);Phenylalanyl-tRNA synthetase alpha chain (EC 6.1.1.20)(BSU28640)
   ATP + L-Phenylalanine + tRNA(Phe) -> AMP + L-Phenylalanyl-tRNA(Phe) + Pyrophosphate  (cytosol)
   Genes: pheT and pheS

12. Prolyl-tRNA synthetase (EC 6.1.1.15)
   ATP + L-Proline + tRNA(Pro) -> AMP + Pyrophosphate + L-Prolyl-tRNA(Pro)  (cytosol)
   Genes: proS

13. Seryl-tRNA synthetase, EC 6.1.1.11
   ATP + L-Serine + tRNA(Ser) -> AMP + Pyrophosphate + L-Seryl-tRNA(Ser)  (cytosol)
   Genes: serS

14. Threonyl-tRNA synthetase (EC 6.1.1.3)
   ATP + L-Threonine + tRNA(Thr) -> AMP + Pyrophosphate + L-Threonyl-tRNA(Thr)  (cytosol)
   Genes: thrS or thrZ

15. Tryptophanyl-tRNA synthetase (EC 6.1.1.2)
   ATP + tRNA(Trp) + L-Tryptophan -> AMP + Pyrophosphate + L-Tryptophanyl-tRNA(Trp)  (cytosol)
   Genes: trpS

16. Valyl-tRNA synthetase (EC 6.1.1.9)
   ATP + tRNA(Val) + L-Valine -> AMP + Pyrophosphate + L-Valyl-tRNA(Val)  (cytosol)
   Genes: valS

17. Aspartyl-tRNA synthetase (EC 6.1.1.12)
   L-Aspartate + ATP + tRNA(Asp) -> AMP + L-Aspartyl-tRNA(Asp) + Pyrophosphate  (cytosol)
   Genes: aspS

Genes: tyrS, tyrZ, alaS, argS, asnS, cysS, hisS, ileS, leuS, lysS, metS, pheT, pheS, proS, serS, thrS, thrZ, trpS, valS, aspS